A KEGG organism pathway
Organism: Bacillus sp. WP8 (Prokaryotes > Bacteria > Bacilli > Bacillus)
Derived from the reference map by orthology, which does not show that the pathway is active here.

Reactions:
- UDP-N-acetyl-alpha-D-glucosamine => UDP-N-acetyl-3-(1-carboxyvinyl)-D-glucosamine. Phosphoenolpyruvate + UDP-N-acetyl-alpha-D-glucosamine <=> UDP-N-acetyl-3-(1-carboxyvinyl)-D-glucosamine + Orthophosphate (R00660, EC 2.5.1.7). Catalysed by UDP-N-acetylglucosamine 1-carboxyvinyltransferase: QR42_16665, QR42_16830.
- UDP-N-acetyl-3-(1-carboxyvinyl)-D-glucosamine => UDP-N-acetylmuramate. UDP-N-acetylmuramate + NAD+ <=> UDP-N-acetyl-3-(1-carboxyvinyl)-D-glucosamine + NADH + H+ (R03191, EC 1.3.1.98). Catalysed by UDP-N-acetylmuramate dehydrogenase: QR42_07245.
- UDP-N-acetylmuramate => UDP-N-acetylmuramoyl-L-alanine. ATP + UDP-N-acetylmuramate + L-Alanine <=> ADP + Orthophosphate + UDP-N-acetylmuramoyl-L-alanine (R03193, EC 6.3.2.8). Catalysed by UDP-N-acetylmuramate--alanine ligase: QR42_13240.
- UDP-N-acetylmuramoyl-L-alanine => UDP-N-acetylmuramoyl-L-alanyl-D-glutamate. ATP + UDP-N-acetylmuramoyl-L-alanine + D-Glutamate <=> ADP + Orthophosphate + UDP-N-acetylmuramoyl-L-alanyl-D-glutamate (R02783, EC 6.3.2.9). Catalysed by UDP-N-acetylmuramoylalanine--D-glutamate ligase: murD (QR42_07230).
- UDP-N-acetylmuramoyl-L-alanyl-gamma-D-glutamyl-L-lysine + D-Alanyl-D-alanine => UDPMurNAc(oyl-L-Ala-D-gamma-Glu-L-Lys-D-Ala-D-Ala). ATP + UDP-N-acetylmuramoyl-L-alanyl-gamma-D-glutamyl-L-lysine + D-Alanyl-D-alanine <=> ADP + Orthophosphate + UDPMurNAc(oyl-L-Ala-D-gamma-Glu-L-Lys-D-Ala-D-Ala) (R04573, EC 6.3.2.10). Catalysed by UDP-N-acetylmuramoyl-tripeptide--D-alanyl-D-alanine ligase: QR42_02560.
- UDPMurNAc(oyl-L-Ala-D-gamma-Glu-L-Lys-D-Ala-D-Ala) + di-trans,poly-cis-Undecaprenyl phosphate => MurAc(oyl-L-Ala-D-gamma-Glu-L-Lys-D-Ala-D-Ala)-diphospho-undecaprenol. UDPMurNAc(oyl-L-Ala-D-gamma-Glu-L-Lys-D-Ala-D-Ala) + di-trans,poly-cis-Undecaprenyl phosphate <=> UMP + MurAc(oyl-L-Ala-D-gamma-Glu-L-Lys-D-Ala-D-Ala)-diphospho-undecaprenol (R05629, EC 2.7.8.13). Catalysed by phospho-N-acetylmuramoyl-pentapeptide-transferase: QR42_07225.
- MurAc(oyl-L-Ala-D-gamma-Glu-L-Lys-D-Ala-D-Ala)-diphospho-undecaprenol => Undecaprenyl-diphospho-N-acetylmuramoyl-(N-acetylglucosamine)-L-alanyl-gamma-D-glutamyl-L-lysyl-D-alanyl-D-alanine. MurAc(oyl-L-Ala-D-gamma-Glu-L-Lys-D-Ala-D-Ala)-diphospho-undecaprenol + UDP-N-acetyl-alpha-D-glucosamine <=> Undecaprenyl-diphospho-N-acetylmuramoyl-(N-acetylglucosamine)-L-alanyl-gamma-D-glutamyl-L-lysyl-D-alanyl-D-alanine + UDP (R05662, EC 2.4.1.227). Catalysed by UDP-N-acetylglucosamine--N-acetylmuramyl-(pentapeptide) pyrophosphoryl-undecaprenol N-acetylglucosamine transferase: QR42_07240.
- UDP-N-acetylmuramoyl-L-alanyl-D-glutamate => UDP-N-acetylmuramoyl-L-alanyl-gamma-D-glutamyl-meso-2,6-diaminopimelate. ATP + UDP-N-acetylmuramoyl-L-alanyl-D-glutamate + meso-2,6-Diaminoheptanedioate <=> ADP + Orthophosphate + UDP-N-acetylmuramoyl-L-alanyl-gamma-D-glutamyl-meso-2,6-diaminopimelate (R02788, EC 6.3.2.13). Catalysed by UDP-N-acetylmuramoyl-L-alanyl-D-glutamate--2,6-diaminopimelate ligase: QR42_07220.
- UDP-N-acetylmuramoyl-L-alanyl-gamma-D-glutamyl-meso-2,6-diaminopimelate + D-Alanyl-D-alanine => UDP-N-acetylmuramoyl-L-alanyl-D-glutamyl-6-carboxy-L-lysyl-D-alanyl-D-alanine. ATP + UDP-N-acetylmuramoyl-L-alanyl-gamma-D-glutamyl-meso-2,6-diaminopimelate + D-Alanyl-D-alanine <=> ADP + Orthophosphate + UDP-N-acetylmuramoyl-L-alanyl-D-glutamyl-6-carboxy-L-lysyl-D-alanyl-D-alanine (R04617, EC 6.3.2.10). Catalysed by UDP-N-acetylmuramoyl-tripeptide--D-alanyl-D-alanine ligase: QR42_02560.
- UDP-N-acetylmuramoyl-L-alanyl-D-glutamyl-6-carboxy-L-lysyl-D-alanyl-D-alanine + di-trans,poly-cis-Undecaprenyl phosphate => Undecaprenyl-diphospho-N-acetylmuramoyl-L-alanyl-D-glutamyl-meso-2,6-diaminopimeloyl-D-alanyl-D-alanine. UDP-N-acetylmuramoyl-L-alanyl-D-glutamyl-6-carboxy-L-lysyl-D-alanyl-D-alanine + di-trans,poly-cis-Undecaprenyl phosphate <=> UMP + Undecaprenyl-diphospho-N-acetylmuramoyl-L-alanyl-D-glutamyl-meso-2,6-diaminopimeloyl-D-alanyl-D-alanine (R05630, EC 2.7.8.13). Catalysed by phospho-N-acetylmuramoyl-pentapeptide-transferase: QR42_07225.
- Undecaprenyl-diphospho-N-acetylmuramoyl-L-alanyl-D-glutamyl-meso-2,6-diaminopimeloyl-D-alanyl-D-alanine => Undecaprenyl-diphospho-N-acetylmuramoyl-(N-acetylglucosamine)-L-alanyl-D-glutamyl-meso-2,6-diaminopimeloyl-D-alanyl-D-alanine. Undecaprenyl-diphospho-N-acetylmuramoyl-L-alanyl-D-glutamyl-meso-2,6-diaminopimeloyl-D-alanyl-D-alanine + UDP-N-acetyl-alpha-D-glucosamine <=> Undecaprenyl-diphospho-N-acetylmuramoyl-(N-acetylglucosamine)-L-alanyl-D-glutamyl-meso-2,6-diaminopimeloyl-D-alanyl-D-alanine + UDP (R05032, EC 2.4.1.227). Catalysed by UDP-N-acetylglucosamine--N-acetylmuramyl-(pentapeptide) pyrophosphoryl-undecaprenol N-acetylglucosamine transferase: QR42_07240.
- UDP-N-acetyl-3-(1-carboxyvinyl)-D-glucosamine => UDP-N-acetylmuramate. UDP-N-acetylmuramate + NADP+ <=> UDP-N-acetyl-3-(1-carboxyvinyl)-D-glucosamine + NADPH + H+ (R03192, EC 1.3.1.98). Catalysed by UDP-N-acetylmuramate dehydrogenase: QR42_07245.
- D-Alanine <=> D-Alanyl-D-alanine. ATP + 2 D-Alanine <=> ADP + Orthophosphate + D-Alanyl-D-alanine (R01150, EC 6.3.2.4). Catalysed by D-alanine-D-alanine ligase: ddl (QR42_02555).
- di-trans,poly-cis-Undecaprenol => di-trans,poly-cis-Undecaprenyl phosphate. ATP + di-trans,poly-cis-Undecaprenol <=> ADP + di-trans,poly-cis-Undecaprenyl phosphate (R05626, EC 2.7.1.66). Catalysed by undecaprenol kinase: QR42_11425.
- trans,trans-Farnesyl diphosphate => di-trans,poly-cis-Undecaprenyl diphosphate. trans,trans-Farnesyl diphosphate + 8 Isopentenyl diphosphate <=> di-trans,poly-cis-Undecaprenyl diphosphate + 8 Diphosphate (R06447, EC 2.5.1.31). Catalysed by undecaprenyl diphosphate synthase: QR42_07920.
- di-trans,poly-cis-Undecaprenyl diphosphate => di-trans,poly-cis-Undecaprenyl phosphate. di-trans,poly-cis-Undecaprenyl diphosphate + H2O <=> di-trans,poly-cis-Undecaprenyl phosphate + Orthophosphate (R05627, EC 3.6.1.27). Catalysed by undecaprenyl-diphosphatase: QR42_14130; undecaprenyl-diphosphatase: QR42_16540.

Other genes on the map:
- QR42_09965: peptidase [K05366; EC 2.4.99.28, 3.4.16.4]
- QR42_04990: penicillin-binding protein [K12555; EC 2.4.99.28, 3.4.16.4]
- QR42_14295: penicillin-binding protein [K18770; EC 2.4.99.28, 3.4.16.4]
- QR42_16965: penicillin-binding protein [K21464; EC 2.4.99.28, 3.4.16.4]
- QR42_07045: cell division protein FtsW [K03588; EC 2.4.99.28]
- QR42_07235: stage V sporulation protein E [K03588; EC 2.4.99.28]
- QR42_17355: rod shape-determining protein RodA [K05837; EC 2.4.99.28]
- QR42_07210: penicillin-binding protein [K08724]
- QR42_07215: stage V sporulation protein D [K08384]
- QR42_11260: penicillin-binding protein [K21465]
- QR42_06605: penicillin-binding protein [K21466]
- QR42_00075: D-alanyl-D-alanine carboxypeptidase [K07258; EC 3.4.16.4]
- QR42_10390: D-alanyl-D-alanine carboxypeptidase [K07258; EC 3.4.16.4]
- QR42_10520: D-alanyl-D-alanine carboxypeptidase [K07258; EC 3.4.16.4]
- QR42_09225: D-alanyl-D-alanine carboxypeptidase [K07259; EC 3.4.16.4, 3.4.21.-]
- QR42_00995: esterase [K21469; EC 3.4.16.4]
- QR42_09580: peptidase M15 [K07260; EC 3.4.17.14]

Name of this pathway: Peptidoglycan biosynthesis - Bacillus sp. WP8
KEGG pathway bacw00550
Class: Metabolism > Glycan biosynthesis and metabolism

Peptidoglycan is a macromolecule made of long aminosugar strands cross-linked by short peptides. It forms the cell wall in bacteria surrounding the cytoplasmic membrane. The glycan strands are typically comprised of repeating N-acetylglucosamine (GlcNAc) and N-acetylmuramic acid (MurNAc) disaccharides. Each MurNAc is linked to a peptide of three to five amino acid residues. Disaccharide subunits are first assembled on the cytoplasmic side of the bacterial membrane on a polyisoprenoid anchor (lipid I and II). Polymerization of disaccharide subunits by transglycosylases and cross-linking of glycan strands by transpeptidases occur on the other side of the membrane. Bacterial cell wall biosynthesis inhibitors form a major class of antibiotics.
